output_orthofinder_from_IAI1 (PaulineGHG/aucomana): adenosylcobinamide-GDP salvage from cobinamide I
Organism: an organism or community that the file does not name
4 reactions and 2 genes.

reaction | equation | compartment | EC | gene rule | PMID
RXN-19343: cob(I)alamin adenolsyltransferase/cobinamide ATP-dependent adenolsyltransferase | 2 ATP + 2 [corrinoid adenosyltranferase]-cob(I)inamide → 2 adenosylcobinamide + 2 triphosphate + 2 a | cytosol | - | SF1272 | -
COBINAMIDEKIN-RXN: bifunctional cobinamide kinase and cobinamide phosphate guanylyltransferase | adenosylcobinamide + ATP → H+ + adenosyl-cobinamide phosphate + ADP | cytosol | - | SF2061 | -
COBINPGUANYLYLTRANS-RXN: bifunctional cobinamide kinase and cobinamide phosphate guanylyltransferase | H+ + adenosyl-cobinamide phosphate + GTP → adenosylcobinamide-GDP + diphosphate | cytosol | - | SF2061 | -
RXN-19342: cob(I)alamin adenolsyltransferase/cobinamide ATP-dependent adenolsyltransferase | cob(II)inamide + a → [corrinoid adenosyltranferase]-cob(II)inamide | cytosol | - | SF1272 | -

Genes: SF2061, SF1272